One subsystem of BiGGr 562_30350, a genome-scale metabolic model of Escherichia coli (genome 562.30350): 246 reactions and 24 genes (part 1 of 2).
The model file names no subsystems; reactions are grouped by the subsystem or pathway that their identifiers have in BiGG, VMH, KEGG or MetaCyc, so a group may be only a fragment of its pathway.

reaction | equation | compartment | EC | gene rule | PMID
Glycerophosphodiester phosphodiesterase (Glycerophosphocholine) | choline alfoscerate + water → choline + sn-glycerol 3-phosphate(2-) + hydron | cytosol | 3.1.4.2, 3.1.4.46 | FIEJCOKB_00275 | -
Phosphatidylglycerol synthase (n-C18:0) | CDP-1,2-dioctadecanoylglycerol + sn-glycerol 3-phosphate(2-) → Phosphatidylglycerophosphate (dioctadecanoyl, n-C18:0) + cytidine 5'-monophosphate(2-) + hydron | cytosol | - | FIEJCOKB_01926 | -
Phosphatidylglycerol phosphate phosphatase (n-C18:0) | Phosphatidylglycerophosphate (dioctadecanoyl, n-C18:0) + water → Phosphatidylglycerol (dioctadecanoyl, n-C18:0) + hydrogenphosphate | cytosol | - | FIEJCOKB_03564 or FIEJCOKB_02494 | -
Lysophospholipase L2 (acyltransferase, 2-acyl-glycerophosphoglycerol, n-C18:0) | 2-Acyl-sn-glycero-3-phosphoglycerol (n-C18:0) + Phosphatidylglycerol (dioctadecanoyl, n-C18:0) → Acyl phosphatidylglycerol (n-C18:0) + sn-glycero-3-phosphoglycerol(1-) | cytosol | - | FIEJCOKB_04686 | -
Glycerophosphodiester phosphodiesterase (Glycerophosphoglycerol) | sn-glycero-3-phosphoglycerol(1-) + water → sn-glycerol 3-phosphate(2-) + glycerol + hydron | cytosol | 3.1.4.46 | FIEJCOKB_00275 | -
Glycerol-3-phosphate acyltransferase (C14:1) | Cis-tetradec-7-enoyl-[acyl-carrier protein] (n-C14:1) + sn-glycerol 3-phosphate(2-) → 1-tetradec-7-enoyl-sn-glycerol 3-phosphate + Acyl carrier protein | cytosol | - | FIEJCOKB_02824 and FIEJCOKB_04443 | -
1-tetradec-7-enoyl-sn-glycerol 3-phosphate O-acyltransferase (n-C14:1) | 1-tetradec-7-enoyl-sn-glycerol 3-phosphate + Cis-tetradec-7-enoyl-[acyl-carrier protein] (n-C14:1) → Acyl carrier protein + 1,2-ditetradec-7-enoyl-sn-glycerol 3-phosphate | cytosol | - | FIEJCOKB_00697 | -
CDP-diacylglycerol synthetase (n-C14:1) | 1,2-ditetradec-7-enoyl-sn-glycerol 3-phosphate + CTP(4-) + hydron → CDP-1,2-ditetradec-7-enoylglycerol + diphosphate(3-) | cytosol | - | FIEJCOKB_03802 | -
CDP-Diacylglycerol pyrophostatase (n-C14:1) | CDP-1,2-ditetradec-7-enoylglycerol + water → 1,2-ditetradec-7-enoyl-sn-glycerol 3-phosphate + cytidine 5'-monophosphate(2-) + 2 hydron | cytosol | - | FIEJCOKB_04576 | -
Phosphatidate phosphatase (n-C14:1) | 1,2-ditetradec-7-enoyl-sn-glycerol 3-phosphate + water → 1,2-di-(7Z-tetradecenoyl)-sn-glycerol + hydrogenphosphate | cytosol | - | FIEJCOKB_02494 | -
Diacylglycerol kinase (n-C14:1) | 1,2-di-(7Z-tetradecenoyl)-sn-glycerol + ATP(4-) → 1,2-ditetradec-7-enoyl-sn-glycerol 3-phosphate + ADP(3-) + hydron | cytosol | - | FIEJCOKB_04442 | -
CDP-diacylglycerol synthetase (n-C16:0) | CTP(4-) + hydron + 1,2-dihexadecanoyl-sn-glycerol-3-phosphate(2-) → CDP-dipalmitoyl-sn-glycerol(2-) + diphosphate(3-) | cytosol | 2.7.7.41 | FIEJCOKB_03802 | -
CDP-Diacylglycerol pyrophostatase (n-C16:0) | CDP-dipalmitoyl-sn-glycerol(2-) + water → cytidine 5'-monophosphate(2-) + 2 hydron + 1,2-dihexadecanoyl-sn-glycerol-3-phosphate(2-) | cytosol | 3.6.1.26 | FIEJCOKB_04576 | -
CDP-diacylglycerol synthetase (n-C16:1) | 1,2-dihexadec-9-enoyl-sn-glycerol 3-phosphate + CTP(4-) + hydron → CDP-1,2-dihexadec-9-enoylglycerol + diphosphate(3-) | cytosol | - | FIEJCOKB_03802 | -
CDP-Diacylglycerol pyrophostatase (n-C16:1) | CDP-1,2-dihexadec-9-enoylglycerol + water → 1,2-dihexadec-9-enoyl-sn-glycerol 3-phosphate + cytidine 5'-monophosphate(2-) + 2 hydron | cytosol | - | FIEJCOKB_04576 | -
Phosphatidate phosphatase (n-C16:1) | 1,2-dihexadec-9-enoyl-sn-glycerol 3-phosphate + water → 1,2-di-palmitoleoyl-2-sn-glycerol + hydrogenphosphate | cytosol | - | FIEJCOKB_02494 | -
Diacylglycerol kinase (n-C16:1) | 1,2-di-palmitoleoyl-2-sn-glycerol + ATP(4-) → 1,2-dihexadec-9-enoyl-sn-glycerol 3-phosphate + ADP(3-) + hydron | cytosol | - | FIEJCOKB_04442 | -
CDP-diacylglycerol synthetase (n-C18:1) | 1,2-dioctadec-11-enoyl-sn-glycerol 3-phosphate + CTP(4-) + hydron → CDP-1,2-dioctadec-11-enoylglycerol + diphosphate(3-) | cytosol | - | FIEJCOKB_03802 | -
CDP-Diacylglycerol pyrophostatase (n-C18:1) | CDP-1,2-dioctadec-11-enoylglycerol + water → 1,2-dioctadec-11-enoyl-sn-glycerol 3-phosphate + cytidine 5'-monophosphate(2-) + 2 hydron | cytosol | - | FIEJCOKB_04576 | -
Phosphatidate phosphatase (n-C18:1) | 1,2-dioctadec-11-enoyl-sn-glycerol 3-phosphate + water → 1,2-di-[(11Z)-octadecenoyl]glycerol + hydrogenphosphate | cytosol | - | FIEJCOKB_02494 | -
Diacylglycerol kinase (n-C18:1) | 1,2-di-[(11Z)-octadecenoyl]glycerol + ATP(4-) → 1,2-dioctadec-11-enoyl-sn-glycerol 3-phosphate + ADP(3-) + hydron | cytosol | - | FIEJCOKB_04442 | -
CDP-diacylglycerol synthetase (n-C14:0) | CTP(4-) + hydron + 1,2-dimyrsitoylphosphatidate(2-) → CDP-1,2-ditetradecanoylglycerol + diphosphate(3-) | cytosol | - | FIEJCOKB_03802 | -
Phosphatidylserine syntase (n-C14:0) | CDP-1,2-ditetradecanoylglycerol + L-serine → Phosphatidylserine (ditetradecanoyl, n-C14:0) + cytidine 5'-monophosphate(2-) + hydron | cytosol | - | FIEJCOKB_01242 | -
Phosphatidylserine decarboxylase (n-C14:0) | Phosphatidylserine (ditetradecanoyl, n-C14:0) + hydron → Phosphatidylethanolamine (ditetradecanoyl, n-C14:0) + carbon dioxide | cytosol | - | FIEJCOKB_04291 | -
CDP-diacylglycerol synthetase (n-C18:0) | 1,2-dioctadecanoyl-sn-glycerol 3-phosphate + CTP(4-) + hydron → CDP-1,2-dioctadecanoylglycerol + diphosphate(3-) | cytosol | - | FIEJCOKB_03802 | -
Phosphatidylserine syntase (n-C18:0) | CDP-1,2-dioctadecanoylglycerol + L-serine → Phosphatidylserine (dioctadecanoyl, n-C18:0) + cytidine 5'-monophosphate(2-) + hydron | cytosol | - | FIEJCOKB_01242 | -
Phosphatidylserine decarboxylase (n-C18:0) | Phosphatidylserine (dioctadecanoyl, n-C18:0) + hydron → carbon dioxide + 1,2-distearoylphosphatidylethanolamine zwitterion | cytosol | - | FIEJCOKB_04291 | -
aldose reductase (acetol) | hydroxyacetone + hydron + NADH(2-) → (R)-propane-1,2-diol + NAD(1-) | cytosol | - | FIEJCOKB_04547 | -
Phosphatidylserine decarboxylase (n-C16:0) | Phosphatidylserine (dihexadecanoyl, n-C16:0) + hydron → carbon dioxide + 1,2-dihexadecanoyl-sn-glycero-3-phosphoethanolamine zwitterion | cytosol | - | FIEJCOKB_04291 | -
Phosphatidylserine decarboxylase (n-C16:1) | Phosphatidylserine (dihexadec-9-enoyl, n-C16:1) + hydron → Phosphatidylethanolamine (dihexadec-9enoyl, n-C16:1) + carbon dioxide | cytosol | - | FIEJCOKB_04291 | -
Cyclopropane fatty acid synthase (Phosphatidylethanolamine, n-C16:0) | Phosphatidylethanolamine (dihexadec-9enoyl, n-C16:1) + 2 (S)-S-adenosyl-L-methionine → Cyclopropane phosphatidylethanolamine (dihexadec-9,10-cyclo-anoyl, n-C16:0 cyclo) + 2 S-adenosyl-L-homocysteine zwitterion + 2 hydron | cytosol | - | FIEJCOKB_02229 | -
Phosphatidylserine decarboxylase (n-C14:1) | Phosphatidylserine (ditetradec-7-enoyl, n-C14:1) + hydron → Phosphatidylethanolamine (ditetradec-7-enoyl, n-C14:1) + carbon dioxide | cytosol | - | FIEJCOKB_04291 | -
Phosphatidylserine decarboxylase (n-C12:0) | Phosphatidylserine (didodecanoyl, n-C12:0) + hydron → Phosphatidylethanolamine (didodecanoyl, n-C12:0) + carbon dioxide | cytosol | - | FIEJCOKB_04291 | -
CDP-diacylglycerol synthetase (n-C12:0) | 1,2-didodecanoyl-sn-glycerol 3-phosphate + CTP(4-) + hydron → CDP-1,2-didodecanoylglycerol + diphosphate(3-) | cytosol | - | FIEJCOKB_03802 | -
Phosphatidylglycerol synthase (n-C12:0) | CDP-1,2-didodecanoylglycerol + sn-glycerol 3-phosphate(2-) → Phosphatidylglycerophosphate (didodecanoyl, n-C12:0) + cytidine 5'-monophosphate(2-) + hydron | cytosol | - | FIEJCOKB_01926 | -
Phosphatidylglycerol phosphate phosphatase (n-C14:0) | Phosphatidylglycerophosphate (didodecanoyl, n-C12:0) + water → Phosphatidylglycerol (didodecanoyl, n-C12:0) + hydrogenphosphate | cytosol | - | FIEJCOKB_03564 or FIEJCOKB_02494 | -
Lysophospholipase L2 (acyltransferase, 2-acyl-glycerophosphoglycerol, n-C12:0) | 2-Acyl-sn-glycero-3-phosphoglycerol (n-C12:0) + Phosphatidylglycerol (didodecanoyl, n-C12:0) → Acyl phosphatidylglycerol (n-C12:0) + sn-glycero-3-phosphoglycerol(1-) | cytosol | - | FIEJCOKB_04686 | -
Lysophospholipase L2 (acyltransferase, 2-acyl-glycerophosphoethanolamine, n-C12:0) | 2-Acyl-sn-glycero-3-phosphoethanolamine (n-C12:0) + Phosphatidylglycerol (didodecanoyl, n-C12:0) → Acyl phosphatidylglycerol (n-C12:0) + glycerophosphatidylethanolamine | cytosol | - | FIEJCOKB_04686 | -
Glycerophosphodiester phosphodiesterase (Glycerophosphoethanolamine) | glycerophosphatidylethanolamine + water → ethanolaminium(1+) + sn-glycerol 3-phosphate(2-) + hydron | cytosol | 3.1.4.2, 3.1.4.46 | FIEJCOKB_00275 | -
Glycerol-3-phosphate acyltransferase (C18:1) | Cis-octadec-11-enoyl-[acyl-carrier protein] (n-C18:1) + sn-glycerol 3-phosphate(2-) → 1-octadec-11-enoyl-sn-glycerol 3-phosphate + Acyl carrier protein | cytosol | - | FIEJCOKB_02824 and FIEJCOKB_04443 | -
1-octadec-7-enoyl-sn-glycerol 3-phosphate O-acyltransferase (n-C18:1) | 1-octadec-11-enoyl-sn-glycerol 3-phosphate + Cis-octadec-11-enoyl-[acyl-carrier protein] (n-C18:1) → Acyl carrier protein + 1,2-dioctadec-11-enoyl-sn-glycerol 3-phosphate | cytosol | - | FIEJCOKB_00697 | -
Phosphatidylglycerol synthase (n-C14:1) | CDP-1,2-ditetradec-7-enoylglycerol + sn-glycerol 3-phosphate(2-) → Phosphatidylglycerophosphate (ditetradec-7-enoyl, n-C14:1) + cytidine 5'-monophosphate(2-) + hydron | cytosol | - | FIEJCOKB_01926 | -
Phosphatidylglycerol phosphate phosphatase (n-C14:1) | Phosphatidylglycerophosphate (ditetradec-7-enoyl, n-C14:1) + water → Phosphatidylglycerol (ditetradec-7-enoyl, n-C14:1) + hydrogenphosphate | cytosol | - | FIEJCOKB_03564 or FIEJCOKB_02494 | -
Lysophospholipase L2 (acyltransferase, 2-acyl-glycerophosphoglycerol, n-C14:1) | 2-Acyl-sn-glycero-3-phosphoglycerol (n-C14:1) + Phosphatidylglycerol (ditetradec-7-enoyl, n-C14:1) → Acyl phosphatidylglycerol (n-C14:1) + sn-glycero-3-phosphoglycerol(1-) | cytosol | - | FIEJCOKB_04686 | -
Lysophospholipase L2 (acyltransferase, 2-acyl-glycerophosphoethanolamine, n-C14:1) | 2-Acyl-sn-glycero-3-phosphoethanolamine (n-C14:1) + Phosphatidylglycerol (ditetradec-7-enoyl, n-C14:1) → Acyl phosphatidylglycerol (n-C14:1) + glycerophosphatidylethanolamine | cytosol | - | FIEJCOKB_04686 | -
Phosphatidylserine decarboxylase (n-C18:1) | Phosphatidylserine (dioctadec-11-enoyl, n-C18:1) + hydron → Phosphatidylethanolamine (dioctadec-11-enoyl, n-C18:1) + carbon dioxide | cytosol | - | FIEJCOKB_04291 | -
Cyclopropane fatty acid synthase (Phosphatidylethanolamine, n-C18:0) | Phosphatidylethanolamine (dioctadec-11-enoyl, n-C18:1) + 2 (S)-S-adenosyl-L-methionine → Cyclopropane phosphatidylethanolamine (dioctadec-11,12-cyclo-anoyl, n-C18:0 cyclo) + 2 S-adenosyl-L-homocysteine zwitterion + 2 hydron | cytosol | - | FIEJCOKB_02229 | -
Acyl-(acyl carrier protein):phosphate acyltransferase (C14:0) | Myristoyl-ACP (n-C14:0ACP) + hydron + hydrogenphosphate → Acyl carrier protein + Tetradecanoyl-phosphate (n-C14:0) | cytosol | - | FIEJCOKB_02824 and FIEJCOKB_02828 | -
Acyl-phosphate:glycerol-3-phosphate acyltransferase (C14:0) | Tetradecanoyl-phosphate (n-C14:0) + sn-glycerol 3-phosphate(2-) → 1-tetradecanoyl-sn-glycerol 3-phosphate + hydron + hydrogenphosphate | cytosol | - | FIEJCOKB_00649 | -
1-tetradecanoyl-sn-glycerol 3-phosphate O-acyltransferase (n-C14:0) | 1-tetradecanoyl-sn-glycerol 3-phosphate + Myristoyl-ACP (n-C14:0ACP) → Acyl carrier protein + 1,2-dimyrsitoylphosphatidate(2-) | cytosol | - | FIEJCOKB_00697 | -
Phosphatidate phosphatase (n-C14:0) | water + 1,2-dimyrsitoylphosphatidate(2-) → 1,2 ditetradecanoylglycerol + hydrogenphosphate | cytosol | - | FIEJCOKB_02494 | -
diacylglycerol kinase (n-C14:0) | 1,2 ditetradecanoylglycerol + ATP(4-) → ADP(3-) + hydron + 1,2-dimyrsitoylphosphatidate(2-) | cytosol | - | FIEJCOKB_04442 | -
Acyl-(acyl carrier protein):phosphate acyltransferase (C14:1) | Cis-tetradec-7-enoyl-[acyl-carrier protein] (n-C14:1) + hydron + hydrogenphosphate → Acyl carrier protein + Tetradecanoyl-phosphate (n-C14:1) | cytosol | - | FIEJCOKB_02824 and FIEJCOKB_02828 | -
Acyl-phosphate:glycerol-3-phosphate acyltransferase (C14:1) | Tetradecanoyl-phosphate (n-C14:1) + sn-glycerol 3-phosphate(2-) → 1-tetradec-7-enoyl-sn-glycerol 3-phosphate + hydron + hydrogenphosphate | cytosol | - | FIEJCOKB_00649 | -
Acyl-(acyl carrier protein):phosphate acyltransferase (C16:1) | Cis-hexadec-9-enoyl-[acyl-carrier protein] (n-C16:1) + hydron + hydrogenphosphate → Acyl carrier protein + Hexadecanoyl-phosphate (n-C16:1) | cytosol | - | FIEJCOKB_02824 and FIEJCOKB_02828 | -
Acyl-phosphate:glycerol-3-phosphate acyltransferase (C16:1) | Hexadecanoyl-phosphate (n-C16:1) + sn-glycerol 3-phosphate(2-) → 1-hexadec-9-enoyl-sn-glycerol 3-phosphate + hydron + hydrogenphosphate | cytosol | - | FIEJCOKB_00649 | -
1-hexadec-7-enoyl-sn-glycerol 3-phosphate O-acyltransferase (n-C16:1) | 1-hexadec-9-enoyl-sn-glycerol 3-phosphate + Cis-hexadec-9-enoyl-[acyl-carrier protein] (n-C16:1) → Acyl carrier protein + 1,2-dihexadec-9-enoyl-sn-glycerol 3-phosphate | cytosol | - | FIEJCOKB_00697 | -
Acyl-(acyl carrier protein):phosphate acyltransferase (C18:0) | Octadecanoyl-ACP (n-C18:0ACP) + hydron + hydrogenphosphate → Acyl carrier protein + Octadecanoyl-phosphate (n-C18:0) | cytosol | - | FIEJCOKB_02824 and FIEJCOKB_02828 | -
Acyl-phosphate:glycerol-3-phosphate acyltransferase (C18:0) | Octadecanoyl-phosphate (n-C18:0) + sn-glycerol 3-phosphate(2-) → 1-stearoyl-sn-glycero-3-phosphate(2-) + hydron + hydrogenphosphate | cytosol | - | FIEJCOKB_00649 | -
1-octadecanoyl-sn-glycerol 3-phosphate O-acyltransferase (n-C18:0) | 1-stearoyl-sn-glycero-3-phosphate(2-) + Octadecanoyl-ACP (n-C18:0ACP) → Acyl carrier protein + 1,2-dioctadecanoyl-sn-glycerol 3-phosphate | cytosol | - | FIEJCOKB_00697 | -
Phosphatidate phosphatase (n-C18:0) | 1,2-dioctadecanoyl-sn-glycerol 3-phosphate + water → 1,2-dioctadecanoyl-sn-glycerol + hydrogenphosphate | cytosol | - | FIEJCOKB_02494 | -
Diacylglycerol kinase (n-C18:0) | 1,2-dioctadecanoyl-sn-glycerol + ATP(4-) → 1,2-dioctadecanoyl-sn-glycerol 3-phosphate + ADP(3-) + hydron | cytosol | - | FIEJCOKB_04442 | -
Acyl-(acyl carrier protein):phosphate acyltransferase (C12:0) | Dodecanoyl-ACP (n-C12:0ACP) + hydron + hydrogenphosphate → Acyl carrier protein + Dodecanoly-phosphate (n-C12:0) | cytosol | - | FIEJCOKB_02824 and FIEJCOKB_02828 | -
Acyl-phosphate:glycerol-3-phosphate acyltransferase (C12:0) | Dodecanoly-phosphate (n-C12:0) + sn-glycerol 3-phosphate(2-) → 1-lauroyl-sn-glycerol 3-phosphate(2-) + hydron + hydrogenphosphate | cytosol | - | FIEJCOKB_00649 | -
1-tetradecanoyl-sn-glycerol 3-phosphate O-acyltransferase (n-C12:0) | 1-lauroyl-sn-glycerol 3-phosphate(2-) + Dodecanoyl-ACP (n-C12:0ACP) → Acyl carrier protein + 1,2-didodecanoyl-sn-glycerol 3-phosphate | cytosol | - | FIEJCOKB_00697 | -
Phosphatidate phosphatase (n-C12:0) | 1,2-didodecanoyl-sn-glycerol 3-phosphate + water → 1,2-dilauroyl-sn-glycerol + hydrogenphosphate | cytosol | - | FIEJCOKB_02494 | -
Diacylglycerol kinase (n-C12:0) | 1,2-dilauroyl-sn-glycerol + ATP(4-) → 1,2-didodecanoyl-sn-glycerol 3-phosphate + ADP(3-) + hydron | cytosol | - | FIEJCOKB_04442 | -
Acyl-(acyl carrier protein):phosphate acyltransferase (C16:0) | Palmitoyl-ACP (n-C16:0ACP) + hydron + hydrogenphosphate → Acyl carrier protein + Hexadecanoyl-phosphate (n-C16:0) | cytosol | - | FIEJCOKB_02824 and FIEJCOKB_02828 | -
Acylphosphatase (C16:0) | Hexadecanoyl-phosphate (n-C16:0) + water → 2 hydron + hexadecanoate + hydrogenphosphate | cytosol | - | FIEJCOKB_02933 | -
Acyl-(acyl carrier protein):phosphate acyltransferase (C18:1) | Cis-octadec-11-enoyl-[acyl-carrier protein] (n-C18:1) + hydron + hydrogenphosphate → Acyl carrier protein + Octadecanoyl-phosphate (n-C18:1) | cytosol | - | FIEJCOKB_02824 and FIEJCOKB_02828 | -
Acyl-phosphate:glycerol-3-phosphate acyltransferase (C18:1) | Octadecanoyl-phosphate (n-C18:1) + sn-glycerol 3-phosphate(2-) → 1-octadec-11-enoyl-sn-glycerol 3-phosphate + hydron + hydrogenphosphate | cytosol | - | FIEJCOKB_00649 | -
Acylphosphatase (C18:1) | Octadecanoyl-phosphate (n-C18:1) + water → 2 hydron + oleate + hydrogenphosphate | cytosol | - | FIEJCOKB_02933 | -
2-acyl-glycerophospho-glycerol acyltransferase (n-C18:1) | 2-Acyl-sn-glycero-3-phosphoglycerol (n-C18:1) + ATP(4-) + oleate → Phosphatidylglycerol (dioctadec-11-enoyl, n-C18:1) + adenosine 5'-monophosphate(2-) + diphosphate(3-) | cytosol | - | FIEJCOKB_00975 | -
Lysophospholipase L2 (acyltransferase, 2-acyl-glycerophosphoglycerol, n-C18:1) | 2-Acyl-sn-glycero-3-phosphoglycerol (n-C18:1) + Phosphatidylglycerol (dioctadec-11-enoyl, n-C18:1) → Acyl phosphatidylglycerol (n-C18:1) + sn-glycero-3-phosphoglycerol(1-) | cytosol | - | FIEJCOKB_04686 | -
Lysophospholipase L2 (acyltransferase, 2-acyl-glycerophosphoethanolamine, n-C18:1) | 2-Acyl-sn-glycero-3-phosphoethanolamine (n-C18:1) + Phosphatidylglycerol (dioctadec-11-enoyl, n-C18:1) → Acyl phosphatidylglycerol (n-C18:1) + glycerophosphatidylethanolamine | cytosol | - | FIEJCOKB_04686 | -
Cyclopropane fatty acid synthase (Phosphatidylglycerol, n-C18:0) | Phosphatidylglycerol (dioctadec-11-enoyl, n-C18:1) + 2 (S)-S-adenosyl-L-methionine → Cyclopropane phosphatidylglycerol (dioctadec-11,12-cyclo-anoyl, n-C18:0 cyclo) + 2 S-adenosyl-L-homocysteine zwitterion + 2 hydron | cytosol | - | FIEJCOKB_02229 | -
2-acyl-glycerophospho-ethanolamine acyltransferase (n-C18:1) | 2-Acyl-sn-glycero-3-phosphoethanolamine (n-C18:1) + ATP(4-) + oleate → Phosphatidylethanolamine (dioctadec-11-enoyl, n-C18:1) + adenosine 5'-monophosphate(2-) + diphosphate(3-) | cytosol | - | FIEJCOKB_00975 | -
2-acyl-glycerophospho-ethanolamine acyltransferase (n-C16:0) | 2-hexadecanoyl-sn-glycero-3-phosphoethanolamine zwitterion + ATP(4-) + hexadecanoate → adenosine 5'-monophosphate(2-) + 1,2-dihexadecanoyl-sn-glycero-3-phosphoethanolamine zwitterion + diphosphate(3-) | cytosol | 2.3.1.40 | FIEJCOKB_00975 | -
2-acyl-glycerophospho-glycerol acyltransferase (n-C16:0) | 2-Acyl-sn-glycero-3-phosphoglycerol (n-C16:0) + ATP(4-) + hexadecanoate → Phosphatidylglycerol (dihexadecanoyl, n-C16:0) + adenosine 5'-monophosphate(2-) + diphosphate(3-) | cytosol | - | FIEJCOKB_00975 | -
Lysophospholipase L2 (acyltransferase, 2-acyl-glycerophosphoglycerol, n-C16:0) | 2-Acyl-sn-glycero-3-phosphoglycerol (n-C16:0) + Phosphatidylglycerol (dihexadecanoyl, n-C16:0) → Acyl phosphatidylglycerol (n-C16:0) + sn-glycero-3-phosphoglycerol(1-) | cytosol | - | FIEJCOKB_04686 | -
Lysophospholipase L2 (acyltransferase, 2-acyl-glycerophosphoethanolamine, n-C16:0) | 2-hexadecanoyl-sn-glycero-3-phosphoethanolamine zwitterion + Phosphatidylglycerol (dihexadecanoyl, n-C16:0) → Acyl phosphatidylglycerol (n-C16:0) + glycerophosphatidylethanolamine | cytosol | - | FIEJCOKB_04686 | -
Acyl-phosphate:glycerol-3-phosphate acyltransferase (C16:0) | Hexadecanoyl-phosphate (n-C16:0) + sn-glycerol 3-phosphate(2-) → 1-palmitoyl-sn-glycerol 3-phosphate(2-) + hydron + hydrogenphosphate | cytosol | - | FIEJCOKB_00649 | -
1-hexadecanoyl-sn-glycerol 3-phosphate O-acyltransferase (n-C16:0) | 1-palmitoyl-sn-glycerol 3-phosphate(2-) + Palmitoyl-ACP (n-C16:0ACP) → Acyl carrier protein + 1,2-dihexadecanoyl-sn-glycerol-3-phosphate(2-) | cytosol | - | FIEJCOKB_00697 | -
Phosphatidate phosphatase (n-C16:0) | water + 1,2-dihexadecanoyl-sn-glycerol-3-phosphate(2-) → 1,2-dipalmitoyl-sn-glycerol + hydrogenphosphate | cytosol | 3.1.3.4 | FIEJCOKB_02494 | -
diacylglycerol kinase (n-C16:0) | 1,2-dipalmitoyl-sn-glycerol + ATP(4-) → ADP(3-) + hydron + 1,2-dihexadecanoyl-sn-glycerol-3-phosphate(2-) | cytosol | 2.7.1.107 | FIEJCOKB_04442 | -
Acylphosphatase (C12:0) | Dodecanoly-phosphate (n-C12:0) + water → dodecanoate + 2 hydron + hydrogenphosphate | cytosol | - | FIEJCOKB_02933 | -
2-acyl-glycerophospho-ethanolamine acyltransferase (n-C12:0) | 2-Acyl-sn-glycero-3-phosphoethanolamine (n-C12:0) + ATP(4-) + dodecanoate → Phosphatidylethanolamine (didodecanoyl, n-C12:0) + adenosine 5'-monophosphate(2-) + diphosphate(3-) | cytosol | - | FIEJCOKB_00975 | -
2-acyl-glycerophospho-glycerol acyltransferase (n-C12:0) | 2-Acyl-sn-glycero-3-phosphoglycerol (n-C12:0) + ATP(4-) + dodecanoate → Phosphatidylglycerol (didodecanoyl, n-C12:0) + adenosine 5'-monophosphate(2-) + diphosphate(3-) | cytosol | - | FIEJCOKB_00975 | -
Acylphosphatase (C18:0) | Octadecanoyl-phosphate (n-C18:0) + water → 2 hydron + octadecanoate + hydrogenphosphate | cytosol | - | FIEJCOKB_02933 | -
2-acyl-glycerophospho-glycerol acyltransferase (n-C18:0) | 2-Acyl-sn-glycero-3-phosphoglycerol (n-C18:0) + ATP(4-) + octadecanoate → Phosphatidylglycerol (dioctadecanoyl, n-C18:0) + adenosine 5'-monophosphate(2-) + diphosphate(3-) | cytosol | - | FIEJCOKB_00975 | -
Lysophospholipase L2 (acyltransferase, 2-acyl-glycerophosphoethanolamine, n-C18:0) | 2-octadecanoyl-sn-glycero-3-phosphoethanolamine + Phosphatidylglycerol (dioctadecanoyl, n-C18:0) → Acyl phosphatidylglycerol (n-C18:0) + glycerophosphatidylethanolamine | cytosol | - | FIEJCOKB_04686 | -
2-acyl-glycerophospho-ethanolamine acyltransferase (n-C18:0) | 2-octadecanoyl-sn-glycero-3-phosphoethanolamine + ATP(4-) + octadecanoate → adenosine 5'-monophosphate(2-) + 1,2-distearoylphosphatidylethanolamine zwitterion + diphosphate(3-) | cytosol | 2.3.1.40 | FIEJCOKB_00975 | -
Acylphosphatase (C16:1) | Hexadecanoyl-phosphate (n-C16:1) + water → 2 hydron + palmitoleate + hydrogenphosphate | cytosol | - | FIEJCOKB_02933 | -
2-acyl-glycerophospho-ethanolamine acyltransferase (n-C16:1) | 2-Acyl-sn-glycero-3-phosphoethanolamine (n-C16:1) + ATP(4-) + palmitoleate → Phosphatidylethanolamine (dihexadec-9enoyl, n-C16:1) + adenosine 5'-monophosphate(2-) + diphosphate(3-) | cytosol | - | FIEJCOKB_00975 | -
2-acyl-glycerophospho-glycerol acyltransferase (n-C16:1) | 2-Acyl-sn-glycero-3-phosphoglycerol (n-C16:1) + ATP(4-) + palmitoleate → Phosphatidylglycerol (dihexadec-9-enoyl, n-C16:1) + adenosine 5'-monophosphate(2-) + diphosphate(3-) | cytosol | - | FIEJCOKB_00975 | -
Lysophospholipase L2 (acyltransferase, 2-acyl-glycerophosphoglycerol, n-C16:1) | 2-Acyl-sn-glycero-3-phosphoglycerol (n-C16:1) + Phosphatidylglycerol (dihexadec-9-enoyl, n-C16:1) → Acyl phosphatidylglycerol (n-C16:1) + sn-glycero-3-phosphoglycerol(1-) | cytosol | - | FIEJCOKB_04686 | -
Cyclopropane fatty acid synthase (Phosphatidylglycerol, n-C16:0) | Phosphatidylglycerol (dihexadec-9-enoyl, n-C16:1) + 2 (S)-S-adenosyl-L-methionine → Cyclopropane phosphatidylglycerol (dihexadec-9,10-cyclo-anoyl, n-C16:0 cyclo) + 2 S-adenosyl-L-homocysteine zwitterion + 2 hydron | cytosol | - | FIEJCOKB_02229 | -
Lysophospholipase L2 (acyltransferase, 2-acyl-glycerophosphoethanolamine, n-C16:1) | 2-Acyl-sn-glycero-3-phosphoethanolamine (n-C16:1) + Phosphatidylglycerol (dihexadec-9-enoyl, n-C16:1) → Acyl phosphatidylglycerol (n-C16:1) + glycerophosphatidylethanolamine | cytosol | - | FIEJCOKB_04686 | -
Acylphosphatase (C14:1) | Tetradecanoyl-phosphate (n-C14:1) + water → 2 hydron + hydrogenphosphate + myristoleate | cytosol | - | FIEJCOKB_02933 | -
2-acyl-glycerophospho-ethanolamine acyltransferase (n-C14:1) | 2-Acyl-sn-glycero-3-phosphoethanolamine (n-C14:1) + ATP(4-) + myristoleate → Phosphatidylethanolamine (ditetradec-7-enoyl, n-C14:1) + adenosine 5'-monophosphate(2-) + diphosphate(3-) | cytosol | - | FIEJCOKB_00975 | -
2-acyl-glycerophospho-glycerol acyltransferase (n-C14:1) | 2-Acyl-sn-glycero-3-phosphoglycerol (n-C14:1) + ATP(4-) + myristoleate → Phosphatidylglycerol (ditetradec-7-enoyl, n-C14:1) + adenosine 5'-monophosphate(2-) + diphosphate(3-) | cytosol | - | FIEJCOKB_00975 | -
Acylphosphatase (C14:0) | Tetradecanoyl-phosphate (n-C14:0) + water → 2 hydron + hydrogenphosphate + tetradecanoate | cytosol | - | FIEJCOKB_02933 | -
2-acyl-glycerophospho-ethanolamine acyltransferase (n-C14:0) | PE(0:0/14:0) + ATP(4-) + tetradecanoate → Phosphatidylethanolamine (ditetradecanoyl, n-C14:0) + adenosine 5'-monophosphate(2-) + diphosphate(3-) | cytosol | - | FIEJCOKB_00975 | -
2-acyl-glycerophospho-glycerol acyltransferase (n-C14:0) | 2-Acyl-sn-glycero-3-phosphoglycerol (n-C14:0) + ATP(4-) + tetradecanoate → Phosphatidylglycerol (ditetradecanoyl, n-C14:0) + adenosine 5'-monophosphate(2-) + diphosphate(3-) | cytosol | - | FIEJCOKB_00975 | -
Lysophospholipase L2 (acyltransferase, 2-acyl-glycerophosphoglycerol, n-C14:0) | 2-Acyl-sn-glycero-3-phosphoglycerol (n-C14:0) + Phosphatidylglycerol (ditetradecanoyl, n-C14:0) → Acyl phosphatidylglycerol (n-C14:0) + sn-glycero-3-phosphoglycerol(1-) | cytosol | - | FIEJCOKB_04686 | -
Lysophospholipase L2 (acyltransferase, 2-acyl-glycerophosphoethanolamine, n-C14:0) | PE(0:0/14:0) + Phosphatidylglycerol (ditetradecanoyl, n-C14:0) → Acyl phosphatidylglycerol (n-C14:0) + glycerophosphatidylethanolamine | cytosol | - | FIEJCOKB_04686 | -
Glycerol-3-phosphate acyltransferase (C14:0) | Myristoyl-ACP (n-C14:0ACP) + sn-glycerol 3-phosphate(2-) → 1-tetradecanoyl-sn-glycerol 3-phosphate + Acyl carrier protein | cytosol | - | FIEJCOKB_02824 and FIEJCOKB_04443 | -
Glycerol-3-phosphate acyltransferase (C16:0) | Palmitoyl-ACP (n-C16:0ACP) + sn-glycerol 3-phosphate(2-) → 1-palmitoyl-sn-glycerol 3-phosphate(2-) + Acyl carrier protein | cytosol | - | FIEJCOKB_02824 and FIEJCOKB_04443 | -
Glycerol-3-phosphate acyltransferase (C16:1) | Cis-hexadec-9-enoyl-[acyl-carrier protein] (n-C16:1) + sn-glycerol 3-phosphate(2-) → 1-hexadec-9-enoyl-sn-glycerol 3-phosphate + Acyl carrier protein | cytosol | - | FIEJCOKB_02824 and FIEJCOKB_04443 | -
Phosphatidylglycerol synthase (n-C16:0) | CDP-dipalmitoyl-sn-glycerol(2-) + sn-glycerol 3-phosphate(2-) → Phosphatidylglycerophosphate (dihexadecanoyl, n-C16:0) + cytidine 5'-monophosphate(2-) + hydron | cytosol | - | FIEJCOKB_01926 | -
Phosphatidylglycerol phosphate phosphatase (n-C16:0) | Phosphatidylglycerophosphate (dihexadecanoyl, n-C16:0) + water → Phosphatidylglycerol (dihexadecanoyl, n-C16:0) + hydrogenphosphate | cytosol | - | FIEJCOKB_03564 or FIEJCOKB_02494 | -
Phosphatidylglycerol synthase (n-C16:1) | CDP-1,2-dihexadec-9-enoylglycerol + sn-glycerol 3-phosphate(2-) → Phosphatidylglycerophosphate (dihexadec-9-enoyl, n-C16:1) + cytidine 5'-monophosphate(2-) + hydron | cytosol | - | FIEJCOKB_01926 | -
Phosphatidylglycerol phosphate phosphatase (n-C16:1) | Phosphatidylglycerophosphate (dihexadec-9-enoyl, n-C16:1) + water → Phosphatidylglycerol (dihexadec-9-enoyl, n-C16:1) + hydrogenphosphate | cytosol | - | FIEJCOKB_03564 or FIEJCOKB_02494 | -
Phosphatidylglycerol synthase (n-C14:0) | CDP-1,2-ditetradecanoylglycerol + sn-glycerol 3-phosphate(2-) → Phosphatidylglycerophosphate (ditetradecanoyl, n-C14:0) + cytidine 5'-monophosphate(2-) + hydron | cytosol | - | FIEJCOKB_01926 | -
Phosphatidylglycerol phosphate phosphatase (n-C14:0) | Phosphatidylglycerophosphate (ditetradecanoyl, n-C14:0) + water → Phosphatidylglycerol (ditetradecanoyl, n-C14:0) + hydrogenphosphate | cytosol | - | FIEJCOKB_03564 or FIEJCOKB_02494 | -
Phosphatidylglycerol synthase (n-C18:1) | CDP-1,2-dioctadec-11-enoylglycerol + sn-glycerol 3-phosphate(2-) → Phosphatidylglycerophosphate (dioctadec-11-enoyl, n-C18:1) + cytidine 5'-monophosphate(2-) + hydron | cytosol | - | FIEJCOKB_01926 | -
Phosphatidylglycerol phosphate phosphatase (n-C18:1) | Phosphatidylglycerophosphate (dioctadec-11-enoyl, n-C18:1) + water → Phosphatidylglycerol (dioctadec-11-enoyl, n-C18:1) + hydrogenphosphate | cytosol | - | FIEJCOKB_02494 or FIEJCOKB_03564 | -
Glycerol-3-phosphate acyltransferase (C18:0) | Octadecanoyl-ACP (n-C18:0ACP) + sn-glycerol 3-phosphate(2-) → 1-stearoyl-sn-glycero-3-phosphate(2-) + Acyl carrier protein | cytosol | - | FIEJCOKB_02824 and FIEJCOKB_04443 | -
Glycerol-3-phosphate acyltransferase (C12:0) | Dodecanoyl-ACP (n-C12:0ACP) + sn-glycerol 3-phosphate(2-) → 1-lauroyl-sn-glycerol 3-phosphate(2-) + Acyl carrier protein | cytosol | - | FIEJCOKB_02824 and FIEJCOKB_04443 | -
CDP-Diacylglycerol pyrophostatase (n-C12:0) | CDP-1,2-didodecanoylglycerol + water → 1,2-didodecanoyl-sn-glycerol 3-phosphate + cytidine 5'-monophosphate(2-) + 2 hydron | cytosol | - | FIEJCOKB_04576 | -

Subsystem: Glycerophospholipid Metabolism